AGORA2 Streptococcus mutans TCI 123: Flavonoid, isoflavonoid, and polyphenol metabolism
Organism: Streptococcus mutans TCI 123
16 reactions and 13 genes.

reaction | equation | compartment | EC | gene rule | PMID
AMZMT: S-Adenosyl-L-methionine:zymosterol C-methyltransferase | S-Adenosyl-L-methionine + zymosterol ⇌ S-Adenosyl-L-homocysteine + Fecosterol + H+ | cytosol | - | K73_RS0104240 or I6L88_RS04600 | -
CARTNLMT: S-Adenosyl-L-methionine: Cycloartenol Methyltransferase | S-Adenosyl-L-methionine + Cycloartenol ⇌ 24-Methylenecycloartanol + S-Adenosyl-L-homocysteine + H+ | cytosol | - | K73_RS0104240 or I6L88_RS04600 | -
HCCOAHCLT: hydroxycinnamoyl-CoA:anthocyanidin 3,5-diglucoside 5-O-glucoside-6-O-hydroxycinnamoyltransferase | Caffeoyl-CoA + Pelargonidin 3,5-di-beta-D-glucoside ⇌ CoA + H+ + Pelargonidin 3-glucoside 5-caffeoylglucoside | cytosol | - | K73_RS0107350 | -
HCCOAHCMLT: hydroxycinnamoyl-CoA:anthocyanidin 3,5-diglucoside 5-O-glucoside-6-O-hydroxycinnamoyltransferase | Caffeoyl-CoA + Delphinidin 3,5-diglucoside ⇌ CoA + Delphinidin 3-glucoside 5-caffoyl-glucoside + H+ | cytosol | - | K73_RS0107350 | -
HCCOAHCT: hydroxycinnamoyl-CoA:anthocyanidin 3,5-diglucoside 5-O-glucoside-6-O-hydroxycinnamoyltransferase | 4-coumaroyl-CoA(4-) + Pelargonidin 3,5-di-beta-D-glucoside ⇌ Pelargonidin 3-O-beta-D-glucoside 5-O-(6-coumaroyl-beta-D-glucoside) + CoA | cytosol | - | K73_RS0107350 | -
HCLCOAHCT: hydroxycinnamoyl-CoA:anthocyanidin 3,5-diglucoside 5-O-glucoside-6-O-hydroxycinnamoyltransferase | 4-coumaroyl-CoA(4-) + Delphinidin 3,5-diglucoside ⇌ Delphinidin 3-O-beta-D-glucoside 5-O-(6-coumaroyl-beta-D-glucoside) + CoA | cytosol | - | K73_RS0107350 | -
HCMLCOAHCLT: hydroxycinnamoyl-CoA:anthocyanidin 3,5-diglucoside 5-O-glucoside-6-O-hydroxycinnamoyltransferase | Caffeoyl-CoA + Cyanin ⇌ Cyanidin 3-glucoside 5-caffeoylglucoside + CoA + H+ | cytosol | - | K73_RS0107350 | -
HCMLCOAHCT: hydroxycinnamoyl-CoA:anthocyanidin 3,5-diglucoside 5-O-glucoside-6-O-hydroxycinnamoyltransferase | 4-coumaroyl-CoA(4-) + Cyanin ⇌ Cyanidin 3-O-beta-D-glucoside 5-O-(6-coumaroyl-beta-D-glucoside) + CoA | cytosol | - | K73_RS0107350 | -
MBFRLAAH: 4-Methylumbelliferyl-acetate acylhydrolase | 4-Methylumbelliferyl acetate + H2O ⇌ Acetate + H+ + Hymecromone | cytosol | - | WP_019321291.1 | -
MNDLTOR: (R)-mandelate:NAD+ 2-oxidoreductase | NAD+ + (R)-Mandelate ⇌ Benzoylformate + H+ + NADH | cytosol | - | K73_RS0104435 or I6L88_RS04405 | -
RCTRNLOR: (R)-(+)-Citronellal:NAD+ Oxidoreductase | H2O + NAD+ + (R)-(+)-Citronellal ⇌ Citronellate + 2 H+ + NADH | cytosol | - | K73_RS0104435 or I6L88_RS04405 | -
SCTRNLOR: (S)-(-)-Citronellal:NAD+ Oxidoreductase | H2O + NAD+ + (S)-3,7-Dimethyloct-6-enal ⇌ Citronellate + 2 H+ + NADH | cytosol | - | I6L88_RS04405 or K73_RS0104435 | -
TMCOR: thiomorpholine-3-carboxylate:NADP+ 5,6-oxidoreductase | NADP+ + Thiomorpholine 3-carboxylate ⇌ 3,4-Dehydrothiomorpholine-3-carboxylate + H+ + NADPH | cytosol | - | I6L88_RS09460 or WP_002269739.1 or I6L88_RS03975 | -
TMRPNCOR: thiomorpholine-3-carboxylate:NAD+ 5,6-oxidoreductase | NAD+ + Thiomorpholine 3-carboxylate ⇌ 3,4-Dehydrothiomorpholine-3-carboxylate + H+ + NADH | cytosol | - | WP_002269739.1 or I6L88_RS09460 or I6L88_RS03975 | -
VXNTHNNI: violaxanthin-neoxanthin isomerase (epoxide-opening) | Violaxanthin ⇌ Neoxanthin | cytosol | - | WP_002266085.1 or K73_RS0102690 or WP_014677986.1 or WP_002263410.1 | -
VXTHNNXI: violaxanthin-neoxanthin isomerase (epoxide-opening) | 9-cis-Neoxanthin ⇌ 9-cis-Violaxanthin | cytosol | - | WP_014677986.1 or WP_002263410.1 or K73_RS0102690 or WP_002266085.1 | -

Genes: K73_RS0104240, I6L88_RS04600, K73_RS0107350, WP_019321291.1, K73_RS0104435, I6L88_RS04405, I6L88_RS09460, WP_002269739.1, I6L88_RS03975, WP_002266085.1, K73_RS0102690, WP_014677986.1, WP_002263410.1